Methylglyoxal Metabolism in Brucella melitensis
Subsystem of Brucella_melitensis_16M_SEED_model (yw595/SEED), a genome-scale metabolic model of Brucella melitensis. It holds 4 reactions and 6 genes.

- (R)-S-Lactoylglutathione <=> GSH + 2-Oxopropanal in the cytosol. (R)-S-Lactoylglutathione methylglyoxal-lyase (isomerizing) (EC 4.4.1.5), encoded by (peg.1887) or (peg.729).
- H2O + NAD + L-Lactaldehyde <=> NADH + 2 H+ + L-Lactate in the cytosol. (S)-lactaldehyde:NAD+ oxidoreductase (EC 1.2.1.22), encoded by (peg.1739) or (peg.2448).
- H2O + (R)-S-Lactoylglutathione => GSH + H+ + D-Lactate in the cytosol. S-(2-Hydroxyacyl)glutathione hydrolase (EC 3.1.2.6), encoded by peg.129.
- Glycerone-phosphate => Phosphate + H+ + 2-Oxopropanal in the cytosol. Glycerone-phosphate phospho-lyase (EC 4.2.3.3), encoded by peg.2311.

Genes: peg.1887, peg.729, peg.1739, peg.2448, peg.129, peg.2311